AGORA2 Escherichia coli P0304777 7: genome-scale metabolic model of Escherichia coli P0304777 7 (version 2.01)
AGORA2 reconstructs the metabolism of human-associated microbes: drafts from KBase/ModelSEED refined with the DEMETER pipeline (Heinken et al. 2023, PMID 36658342).

The model has 3200 reactions, 2612 metabolites and 935 genes. Metabolites by compartment: cytosol 1502, extracellular space 555, periplasm 555.

Subsystems (reactions, genes):
- Transport, periplasmatic: 1144, 0
- Exchange/demand reaction: 577, 109
- Glycerophospholipid metabolism: 190, 28
- Drug metabolism: 185, 4
- Fatty acid synthesis: 127, 12
- Nucleotide interconversion: 77, 48
- Reactions with no subsystem: 38, 12
- Cell wall biosynthesis: 36, 22
- Arginine and proline metabolism: 35, 29
- Glycolysis/gluconeogenesis: 32, 42
- Lipopolysaccharide biosynthesis: 30, 20
- Valine, leucine, and isoleucine metabolism: 29, 29
- Ubiquinone and other terpenoid-quinone biosynthesis: 28, 17
- Pentose phosphate pathway: 28, 26
- Phenylalanine metabolism: 27, 28
- Citric acid cycle: 25, 34
- Pyruvate metabolism: 24, 36
- Folate metabolism: 24, 19
- Pyrimidine synthesis: 23, 17
- Glycine, serine, alanine, and threonine metabolism: 22, 28
- Methionine and cysteine metabolism: 20, 22
- Vitamin B12 metabolism: 20, 11
- Starch and sucrose metabolism: 20, 15
- Peptide metabolism: 18, 8
- NAD metabolism: 18, 16
- Fructose and mannose metabolism: 18, 23
- Biotin metabolism: 17, 9
- Glyoxylate and dicarboxylate metabolism: 17, 25
- Tyrosine metabolism: 16, 16
- Pentose and glucuronate interconversions: 16, 15
- Terpenoid backbone biosynthesis: 16, 9
- Lysine metabolism: 15, 11
- Purine catabolism: 15, 17
- Vitamin B6 metabolism: 14, 14
- Thiamine metabolism: 14, 14
- Vitamin B2 metabolism: 14, 13
- Aminosugar metabolism: 13, 14
- Purine synthesis: 13, 12
- CoA synthesis: 12, 10
- Histidine metabolism: 12, 9
- Pyrimidine catabolism: 12, 7
- Propanoate metabolism: 11, 16
- Glutamate metabolism: 11, 17
- Tryptophan metabolism: 11, 13
- Galactose metabolism: 11, 13
- Fatty acid oxidation: 10, 8
- Alanine and aspartate metabolism: 10, 13
- Butanoate metabolism: 9, 10
- Heme synthesis: 9, 8
- Glutathione metabolism: 8, 13
- Sulfur metabolism: 8, 10
- Urea cycle: 7, 11
- Ascorbate and aldarate metabolism: 6, 4
- Nitrogen metabolism: 6, 3
- Unassigned: 5, 3
- Nucleotide salvage pathway: 4, 4
- Others: 4, 4
- Cholesterol metabolism: 4, 3
- Bile acid metabolism: 3, 0
- Tetrahydrobiopterin metabolism: 3, 2
- Plant polysaccharide degradation: 3, 1
- Inositol phosphate metabolism: 3, 1
- ROS detoxification: 3, 6
- Aminobenzoate degradation: 2, 2
- Beta-alanine metabolism: 2, 2
- Biosynthesis of siderophore group nonribosomal peptides: 2, 2
- Nucleotide sugar metabolism: 2, 3
- tRNA Charging: 2, 2
- Carbon fixation pathways in prokaryotes: 1, 2
- Benzoate degradation: 1, 0
- Transport, extracellular: 1, 0
- Heparan sulfate degradation: 1, 1
- Miscellaneous: 1, 2
- Squalene and cholesterol synthesis: 1, 1
- Oxidative phosphorylation: 1, 1
- Lipoate metabolism: 1, 2
- Selenoamino acid metabolism: 1, 1
- Naphthalene degradation: 1, 3